One subsystem of Mergem of draft translated to metanetx (mergem v1.1.0) (natJimenez/eukaryo_methods), a genome-scale metabolic model of an organism or community that the file does not name: 3 reactions and 8 genes.
The model file names no subsystems; reactions are grouped by the subsystem or pathway that their identifiers have in BiGG, VMH, KEGG or MetaCyc, so a group may be only a fragment of its pathway.

1. nicotinate phosphoribosyltransferase
   nicotinate + 5-phospho-α-D-ribose 1-diphosphate + ATP + H2O -> β-nicotinate D-ribonucleotide + diphosphate + ADP + phosphate  (cytosol)
   Genes: gp_EGW__ONE____ONE____SEVEN____ZERO____ZERO______FOUR____SIX______ONE__

2. nicotinate-nucleotide adenylyltransferase
   H+ + β-nicotinate D-ribonucleotide + ATP -> nicotinate adenine dinucleotide + diphosphate  (cytosol)
   Genes: gp_EGW__ZERO____ZERO____FOUR____SIX____EIGHT______FOUR____SIX______ONE__ or gp_EGW__ZERO____ZERO____FOUR____THREE____ZERO______FOUR____SIX______ONE__ or gp_EGW__ZERO____EIGHT____SEVEN____ZERO____FOUR______FOUR____SIX______ONE__ or gp_EGW__ZERO____ZERO____FOUR____SIX____NINE______FOUR____SIX______ONE__ or gp_EGV__NINE____NINE____SEVEN____THREE____EIGHT______FOUR____SIX______ONE__ or gp_EGW__ZERO____SIX____FIVE____TWO____NINE______FOUR____SIX______ONE__

3. glutamine-dependent NAD(+) synthetase
   ATP + nicotinate adenine dinucleotide + L-glutamine + H2O -> H+ + L-glutamate + AMP + diphosphate + NAD+  (cytosol)
   Genes: gp_EGW__ZERO____ONE____NINE____TWO____SIX______FOUR____SIX______ONE__

Genes: gp_EGW__ZERO____ONE____NINE____TWO____SIX______FOUR____SIX______ONE__, gp_EGW__ZERO____ZERO____FOUR____SIX____EIGHT______FOUR____SIX______ONE__, gp_EGW__ZERO____ZERO____FOUR____THREE____ZERO______FOUR____SIX______ONE__, gp_EGW__ZERO____EIGHT____SEVEN____ZERO____FOUR______FOUR____SIX______ONE__, gp_EGW__ZERO____ZERO____FOUR____SIX____NINE______FOUR____SIX______ONE__, gp_EGV__NINE____NINE____SEVEN____THREE____EIGHT______FOUR____SIX______ONE__, gp_EGW__ZERO____SIX____FIVE____TWO____NINE______FOUR____SIX______ONE__, gp_EGW__ONE____ONE____SEVEN____ZERO____ZERO______FOUR____SIX______ONE__

Subsystem: NAD salvage pathway V (PNC V cycle)